One subsystem of AGORA2 Escherichia coli O103H25 str NIPH 11060424, a genome-scale metabolic model of Escherichia coli O103H25 str NIPH 11060424, version 2.01: 28 reactions and 39 genes.

1. homoserine O-succinyltransferase, EC 2.3.1.46
   L-homoserine + Succinyl-CoA → CoA + O-Succinyl-L-homoserine  (cytosol)
   Genes: 1101440.4.4393.peg

2. O-succinylhomoserine lyase reversible, EC 4.2.99.9
   L-cysteine + O-Succinyl-L-homoserine ⇌ L-cystathionine + H+ + Succinate  (cytosol)
   Genes: WP_001341952.1 or M3E_RS0122065

3. cystathionine b-lyase, EC 4.4.1.8
   L-cystathionine + H2O → L-homocysteine + Ammonium + Pyruvate  (cytosol)
   Genes: 1101440.4.3331_18.peg

4. Cystathionine Beta-Synthase, EC 4.2.1.22
   L-homocysteine + L-serine → L-cystathionine + H2O  (cytosol)
   Genes: 1101440.4.2648_5.peg or 1101440.4.2654_7.peg

5. Methionine Synthase, EC 2.1.1.13
   5-Methyltetrahydrofolate + L-homocysteine → H+ + L-methionine + 5,6,7,8-Tetrahydrofolate  (cytosol)
   Genes: 1101440.4.4400.peg

6. Methionine Adenosyltransferase, EC 2.5.1.6
   ATP + H2O + L-methionine → S-Adenosyl-L-methionine + phosphate + Diphosphate  (cytosol)
   Genes: M3E_RS1000000131230 or M3E_RS0116420

7. S-adenosyl-L-methionine:(S)-coclaurine-N-methyltransferase
   S-Adenosyl-L-methionine + (S)-Coclaurine ⇌ S-Adenosyl-L-homocysteine + H+ + (S)-N-Methylcoclaurine  (cytosol)
   Genes: WP_001286605.1 or M3E_RS0107825

8. S-adenosylhomocysteine nucleosidase reversible, EC 3.2.2.9
   S-Adenosyl-L-homocysteine + H2O ⇌ Adenine + S-Ribosyl-L-homocysteine  (cytosol)
   Genes: M3E_RS0100755 and M3E_RS0100755

9. S-ribosylhomocysteine cleavage enzyme, EC 4.4.1.21
   S-Ribosyl-L-homocysteine → 4,5-dihydroxy-2,3-pentanedione + L-homocysteine  (cytosol)
   Genes: M3E_RS0114985 or WP_001130211.1

10. 5 methyltetrahydropteroyltriglutamate homocysteine S methyltransferase, EC 2.1.1.14
   5 Methyltetrahydropteroyltri L glutamate + L-homocysteine → L-methionine + Tetrahydropteroyltri L glutamate  (cytosol)
   Genes: 1101440.4.3982_18.peg

11. methionine g lyase, EC 4.4.1.11
   H2O + L-methionine → 2-Oxobutanoate + Methanethiol + Ammonium  (cytosol)
   Genes: M3E_RS0109870

12. O-succinylhomoserine lyase (elimination), reversible, EC 4.2.99.9
   H2O + O-Succinyl-L-homoserine ⇌ 2-Oxobutanoate + H+ + Ammonium + Succinate  (cytosol)
   Genes: M3E_RS0122065 or WP_001341952.1

13. L-methionine methanethiol-lyase
   L-methionine ⇌ 2-Aminobut-2-enoate + Methanethiol  (cytosol)
   Genes: M3E_RS0109870

14. L-methionine-S-oxide reductase, reversible, EC 1.8.4.13, 1.8.4.14
   L-Methionine Sulfoxide + Reduced thioredoxin ⇌ H2O + L-methionine + Oxidized thioredoxin  (cytosol)
   Genes: M3E_RS0123540

15. cysteine synthase (Thiosulfate), EC 2.5.1.47
   O-Acetyl-L-serine + Reduced thioredoxin + thiosulfate(2-) ⇌ Acetate + L-cysteine + H+ + Sulfite + Oxidized thioredoxin  (cytosol)
   Genes: M3E_RS0113575

16. Cysteine Desulfhydrase, EC 4.4.1.1
   L-cysteine + H2O → Hydrogen sulfide + Ammonium + Pyruvate  (cytosol)
   Genes: WP_000313089.1 or M3E_RS0117045

17. cysteine synthase, EC 2.5.1.47
   O-Acetyl-L-serine + Hydrogen sulfide → Acetate + L-cysteine + H+  (cytosol)
   Genes: 1101440.4.2648_5.peg or 1101440.4.2654_7.peg

18. Cysteine Transaminase, EC 2.6.1.1, 2.6.1.3
   2-Oxoglutarate + L-cysteine ⇌ L-glutamate + 3-mercaptopyruvate  (cytosol)
   Genes: WP_000612044.1

19. 2-keto-4-methylthiobutyrate transamination, EC 2.6.1.5, 2.6.1.57
   2-keto-4-methylthiobutyrate + L-glutamate → 2-Oxoglutarate + L-methionine  (cytosol)
   Genes: M3E_RS0103090

20. 3-Mercaptopyruvate:Cyanide Sulfurtransferase, EC 2.8.1.2
   3-mercaptopyruvate + Sulfite → Pyruvate + thiosulfate(2-)  (cytosol)
   Genes: M3E_RS0104165 or WP_000951207.1

21. 3-sulfolactate bisulfite-lyase
   3-Sulfolactate ⇌ H+ + Pyruvate + Sulfite  (cytosol)
   Genes: M3E_RS0108380 or WP_001237796.1

22. 3-Mercaptolactate:NAD+ Oxidoreductase, EC 1.1.1.27
   3-Mercaptolactate + NAD+ ⇌ H+ + 3-mercaptopyruvate + NADH  (cytosol)
   Genes: M3E_RS0121425

23. 3-Mercaptopyruvate Sulfurtransferase, EC 2.8.1.2
   hydrogen cyanide + 3-mercaptopyruvate → H+ + Pyruvate + thiocyanate  (cytosol)
   Genes: M3E_RS0104165 or WP_000951207.1

24. O-Acetyl-L-homoserine succinate-lyase (adding cysteine), EC 2.5.1.48
   O-Acetyl-L-homoserine + L-cysteine → Acetate + L-cystathionine + H+  (cytosol)
   Genes: 1101440.4.4330.peg

25. S-adenosyl-L-methionine:S-adenosyl-L-methionine 3-amino-3-carboxypropyltransferase
   3 S-Adenosyl-L-methionine ⇌ 3 5-Methylthioadenosine + 4 H+ + Nicotianamine  (cytosol)
   Genes: M3E_RS0113575

26. RE3009C
   Phosphoadenosine phosphosulfate + Reduced thioredoxin → 2 H+ + adenosine 3,5-bismonophosphate(4-) + Sulfite + Oxidized thioredoxin  (cytosol)
   Genes: (unknown gene and M3E_RS0115400) or (WP_000213020.1 or WP_000526498.1)

27. Serine acetyltransferase (EC 2.3.1.30)
   Acetyl-CoA + L-serine → O-Acetyl-L-serine + CoA  (cytosol)
   Genes: 1101440.4.2482_1.peg or 1101440.4.339_4.peg or 1101440.4.4199_1.peg

28. L-Serine Ammonia-Lyase Ec:4.3.1.17
   L-serine → Ammonium + Pyruvate  (cytosol)
   Genes: WP_000624298.1 or WP_000622115.1 or ((M3E_RS0117915 or M3E_RS0115575 or M3E_RS0109285) and (M3E_RS0115575 or M3E_RS0109285 or M3E_RS0117915))

Genes: M3E_RS0100755, WP_001286605.1, M3E_RS0107825, M3E_RS0113575, WP_000313089.1, M3E_RS0117045, 1101440.4.2648_5.peg, 1101440.4.2654_7.peg, WP_000612044.1, 1101440.4.3331_18.peg, M3E_RS0104165, WP_000951207.1, 1101440.4.4393.peg, M3E_RS0121425, M3E_RS1000000131230, M3E_RS0116420, 1101440.4.4330.peg, M3E_RS0109870, 1101440.4.4400.peg, M3E_RS0123540, 1101440.4.3982_18.peg, M3E_RS0115400, WP_000213020.1, WP_000526498.1, M3E_RS0114985, WP_001130211.1, 1101440.4.2482_1.peg, 1101440.4.339_4.peg, 1101440.4.4199_1.peg, WP_001341952.1, M3E_RS0122065, M3E_RS0108380, WP_001237796.1, M3E_RS0103090, WP_000624298.1, WP_000622115.1, M3E_RS0117915, M3E_RS0115575, M3E_RS0109285

Subsystem: Methionine and cysteine metabolism